iBT721_v2 (areias03/tmCOM): Tyrosine, Tryptophan, and Phenylalanine Metabolism
Organism: an organism or community that the file does not name
11 reactions.
The model file names no subsystems; reactions are grouped by the subsystem or pathway that their identifiers have in BiGG, VMH, KEGG or MetaCyc, so a group may be only a fragment of its pathway.

reaction | equation | compartment | EC | gene rule | PMID
3-dehydroquinate synthase | 2 Dehydro 3 deoxy D arabino heptonate 7 phosphate → 3 Dehydroquinate + Phosphate | cytosol | 4.2.3.4 | - | -
Indole-3-glycerol-phosphate synthase | H + 1 2 Carboxyphenylamino 1 deoxy D ribulose 5 phosphate → C 3 Indolyl glycerol 3 phosphate + H2O + CO2 | cytosol | 4.1.1.48 | - | -
Tryptophan synthase (indoleglycerol phosphate) | L Serine + C 3 Indolyl glycerol 3 phosphate → Glyceraldehyde 3 phosphate + L Tryptophan + H2O | cytosol | 4.2.1.20 | - | -
Anthranilate phosphoribosyltransferase | Anthranilate + 5 Phospho alpha D ribose 1 diphosphate → Diphosphate + N 5 Phospho D ribosyl anthranilate | cytosol | 2.4.2.18 | - | -
Shikimate kinase | Shikimate + ATP → H + Shikimate 5 phosphate + ADP | cytosol | 2.7.1.71 | - | -
3-phosphoshikimate 1-carboxyvinyltransferase | Shikimate 5 phosphate + Phosphoenolpyruvate ⇌ 5 O 1 Carboxyvinyl 3 phosphoshikimate + Phosphate | cytosol | 2.5.1.19 | - | -
Chorismate synthase | 5 O 1 Carboxyvinyl 3 phosphoshikimate → Chorismate + Phosphate | cytosol | 4.2.3.5 | - | -
Chorismate mutase | Chorismate → Prephenate | cytosol | 5.4.99.5 | - | -
Prephenate dehydrogenase | NAD+ + Prephenate → 3 4 Hydroxyphenyl pyruvate + Nicotinamide adenine dinucleotide reduced + CO2 | cytosol | 1.3.1.12 | - | -
Tyrosine transaminase | L Tyrosine + 2 Oxoglutarate ⇌ L Glutamate + 3 4 Hydroxyphenyl pyruvate | cytosol | 2.6.1.1, 2.6.1.5, 2.6.1.57 | - | -
Phenylalanine transaminase | 2 Oxoglutarate + L Phenylalanine ⇌ L Glutamate + Phenylpyruvate | cytosol | 2.6.1.1, 2.6.1.5, 2.6.1.57 | - | -